Organism: Bos taurus
Category: Metabolite Pathway / Metabolic
Propagated by homology from SMP0019930

Reactions among these elements
1. Dihydroxyacetone phosphate + NADH => Glycerol 3-phosphate + NAD; catalyst: Glycerol-3-phosphate dehydrogenase [NAD(+)], cytoplasmic (GPD1)
2. Docosanoyl-CoA + Glycerol 3-phosphate => Coenzyme A + LysoPA(22:0/0:0); catalyst: Glycerol-3-phosphate acyltransferase (GNPAT)
3. LysoPA(22:0/0:0) + Osbondoyl-CoA => Coenzyme A + PA(22:0/22:5(4Z,7Z,10Z,13Z,16Z)); catalyst: 1-Acyl-sn-glycerol-3-phosphate acyltransferase (AGPAT1)
4. PA(22:0/22:5(4Z,7Z,10Z,13Z,16Z)) + Water => DG(22:0/22:5(4Z,7Z,10Z,13Z,16Z)/0:0) + Phosphate; catalyst: Phosphatidate phosphatase
5. DG(22:0/22:5(4Z,7Z,10Z,13Z,16Z)/0:0) + Arachidonyl-CoA => TG(22:0/22:5(4Z,7Z,10Z,13Z,16Z)/20:4(5Z,8Z,11Z,14Z)) + Coenzyme A; catalyst: Diacylglycerol O-acyltransferase

Proteins
Glycerol-3-phosphate dehydrogenase [NAD(+)], cytoplasmic (GPD1, Q5EA88)

Metabolites
Arachidonyl-CoA; Coenzyme A; DG(22:0/22:5(4Z,7Z,10Z,13Z,16Z)/0:0); Dihydroxyacetone phosphate; Docosanoyl-CoA; Glycerol 3-phosphate; Hydrogen Ion; LysoPA(22:0/0:0); NAD; NADH; Osbondoyl-CoA; PA(22:0/22:5(4Z,7Z,10Z,13Z,16Z)); Phosphate; TG(22:0/22:5(4Z,7Z,10Z,13Z,16Z)/20:4(5Z,8Z,11Z,14Z)); Water

Summary
A triglyceride (TG, triacylglycerol, TAG, or triacylglyceride) is an ester derived from glycerol and three fatty acids. Triglycerides are the main constituents of body fat in humans and other animals, as well as vegetable fat. They are also present in the blood to enable the bidirectional transference of adipose fat and blood glucose from the liver, and are a major component of human skin oils. (Wikipedia) De novo biosynthesis of triglycerides is also known as the phosphatidic acid pathway, and it is mainly associated with the liver and adipose tissue. All membrane-localized enzymes are coloured dark green in the image. First, dihydroxyacetone phosphate (or glycerone phosphate) from glycolysis is used by the cytosolic enzyme glycerol-3-phosphate dehydrogenase [NAD(+)] to synthesize sn-glycerol 3-phosphate. Second, the mitochondrial outer membrane enzyme glycerol-3-phosphate acyltransferase esterifies an acyl-group to the sn-1 position of sn-glycerol 3-phosphate to form 1-acyl-sn-glycerol 3-phosphate (lysophosphatidic acid or LPA). The next three steps are localized to the endoplasmic reticulum membrane. The enzyme 1-acyl-sn-glycerol-3-phosphate acyltransferase converts LPA into phosphatidic acid (1,2-diacyl-sn-glycerol 3-phosphate) by esterifying an acyl-group to the sn-2 position of the glycerol backbone. Next, magnesium-dependent phosphatidate phosphatase catalyzes the conversion of phosphatidic acid into diacylglycerol. Last, the enzyme diacylglycerol O-acyltransferase synthesizes triacylglycerol from diacylglycerol and a fatty acyl-CoA.

References
PMID 16305752, PMID 16276094, PMID 11860120, PMID 19393038, PMID 11827942, PMID 12077321

Pathway: De Novo Triacylglycerol Biosynthesis TG(22:0/22:5(4Z,7Z,10Z,13Z,16Z)/20:4(5Z,8Z,11Z,14Z)) (SMP0153468, PW155137)